BiGGr 562_60434: Transport, Outer Membrane Porin (part 2 of 2)
Organism: Escherichia coli (genome 562.60434)
268 reactions and 8 genes.
The model file names no subsystems; reactions are grouped by the subsystem or pathway that their identifiers have in BiGG, VMH, KEGG or MetaCyc, so a group may be only a fragment of its pathway.

reaction | equation | compartment | EC | gene rule | PMID
N-Acetyl-D-glucosamine transport via diffusion (extracellular to periplasm) | N-acetyl-D-glucosamine [extracellular space] ⇌ N-acetyl-D-glucosamine [periplasm] | several | - | OFBADNDM_04268 or OFBADNDM_01112 or OFBADNDM_00594 or OFBADNDM_01499 | -
L-methionine transport via diffusion (extracellular to periplasm) | L-methionine [extracellular space] ⇌ L-methionine [periplasm] | several | - | OFBADNDM_04268 or OFBADNDM_01112 or OFBADNDM_00594 or OFBADNDM_01499 | -
mannitol transport via diffusion (extracellular to periplasm) | D-mannitol [extracellular space] ⇌ D-mannitol [periplasm] | several | - | OFBADNDM_00594 or OFBADNDM_01499 or OFBADNDM_04268 or OFBADNDM_01112 | -
glucose 6-phosphate transport via diffusion (extracellular to periplasm) | D-glucopyranose 6-phosphate(2-) [extracellular space] ⇌ D-glucopyranose 6-phosphate(2-) [periplasm] | several | - | OFBADNDM_04268 or OFBADNDM_01112 or OFBADNDM_00594 or OFBADNDM_01499 | -
sodium transport via diffusion (extracellular to periplasm) | sodium(1+) [extracellular space] ⇌ sodium(1+) [periplasm] | several | - | OFBADNDM_04268 or OFBADNDM_01112 or OFBADNDM_00594 or OFBADNDM_01499 | -
molybdate transport via diffusion (extracellular to periplasm) | molybdate [extracellular space] ⇌ molybdate [periplasm] | several | - | OFBADNDM_04268 or OFBADNDM_01112 or OFBADNDM_00594 or OFBADNDM_01499 | -
nickel transport via diffusion (extracellular to periplasm) | nickel(2+) [extracellular space] ⇌ nickel(2+) [periplasm] | several | - | OFBADNDM_04268 or OFBADNDM_01112 or OFBADNDM_00594 or OFBADNDM_01499 | -
Nicotinic acid transport via diffusion (extracellular to periplasm) | nicotinate [extracellular space] ⇌ nicotinate [periplasm] | several | - | OFBADNDM_04268 or OFBADNDM_01112 or OFBADNDM_00594 or OFBADNDM_01499 | -
ammonia transport via diffusion (extracellular to periplasm) | ammonium [extracellular space] ⇌ ammonium [periplasm] | several | - | OFBADNDM_00594 or OFBADNDM_01499 or OFBADNDM_04268 or OFBADNDM_01112 | -
hydrogen peroxide transport via diffusion (external) | hydrogen peroxide [extracellular space] ⇌ hydrogen peroxide [periplasm] | several | - | OFBADNDM_04268 or OFBADNDM_01112 or OFBADNDM_00594 or OFBADNDM_01499 | -
adenine transport via diffusion (extracellular to periplasm) | adenine [extracellular space] ⇌ adenine [periplasm] | several | - | OFBADNDM_04268 or OFBADNDM_01112 or OFBADNDM_00594 or OFBADNDM_01499 | -
arsenite transport via diffusion (extracellular to periplasm) | arsenite(3-) [extracellular space] ⇌ arsenite(3-) [periplasm] | several | - | OFBADNDM_04268 or OFBADNDM_01112 or OFBADNDM_00594 or OFBADNDM_01499 | -
agmatine transport via diffusion (extracellular to periplasm) | agmatinium(2+) [extracellular space] ⇌ agmatinium(2+) [periplasm] | several | - | OFBADNDM_04268 or OFBADNDM_01112 or OFBADNDM_00594 or OFBADNDM_01499 | -
L-alanine transport via diffusion (extracellular to periplasm) | L-alanine [extracellular space] ⇌ L-alanine [periplasm] | several | - | OFBADNDM_04268 or OFBADNDM_00594 or OFBADNDM_01499 or OFBADNDM_01112 | -
beta-alanine transport via diffusion (extracellular to periplasm) | beta-alanine [extracellular space] ⇌ beta-alanine [periplasm] | several | - | OFBADNDM_04268 or OFBADNDM_01112 or OFBADNDM_00594 or OFBADNDM_01499 | -
D-Alanine transport via diffusion (extracellular to periplasm) | D-alanine [extracellular space] ⇌ D-alanine [periplasm] | several | - | OFBADNDM_04268 or OFBADNDM_01112 or OFBADNDM_00594 or OFBADNDM_01499 | -
2-O-alpha-mannosyl-D-glycerate transport via diffusion (extracellular to periplasm) | 2-(alpha-D-mannosyl)-D-glycerate [extracellular space] ⇌ 2-(alpha-D-mannosyl)-D-glycerate [periplasm] | several | - | OFBADNDM_04268 or OFBADNDM_01112 or OFBADNDM_00594 or OFBADNDM_01499 | -
AMP transport via diffusion (extracellular to periplasm) | adenosine 5'-monophosphate(2-) [extracellular space] ⇌ adenosine 5'-monophosphate(2-) [periplasm] | several | - | OFBADNDM_01499 or OFBADNDM_04268 or OFBADNDM_01112 or OFBADNDM_00594 | -
D-fructuronate transport via diffusion (extracellular) | D-fructofuranuronate [extracellular space] ⇌ D-fructofuranuronate [periplasm] | several | - | OFBADNDM_04268 or OFBADNDM_01112 or OFBADNDM_00594 or OFBADNDM_01499 | -
L-arabinose transport via diffusion (extracellular to periplasm) | aldehydo-L-arabinose [extracellular space] ⇌ aldehydo-L-arabinose [periplasm] | several | - | OFBADNDM_04268 or OFBADNDM_01112 or OFBADNDM_00594 or OFBADNDM_01499 | -
L-arginine transport via diffusion (extracellular to periplasm) | L-argininium(1+) [extracellular space] ⇌ L-argininium(1+) [periplasm] | several | - | OFBADNDM_04268 or OFBADNDM_01112 or OFBADNDM_00594 or OFBADNDM_01499 | -
L-ascorbate transport via diffusion (extracellular to periplasm) | L-ascorbic acid [extracellular space] ⇌ L-ascorbic acid [periplasm] | several | - | OFBADNDM_04268 or OFBADNDM_01112 or OFBADNDM_00594 or OFBADNDM_01499 | -
D-glycerate transport via diffusion (extracellular to periplasm) | D-glycerate [extracellular space] ⇌ D-glycerate [periplasm] | several | - | OFBADNDM_04268 or OFBADNDM_01112 or OFBADNDM_00594 or OFBADNDM_01499 | -
Butyrate transport via diffusion (extracellular to periplasm) | butyrate [extracellular space] ⇌ butyrate [periplasm] | several | - | OFBADNDM_04268 or OFBADNDM_01112 or OFBADNDM_00594 or OFBADNDM_01499 | -
choline transport via diffusion (extracellular to periplasm) | choline [extracellular space] ⇌ choline [periplasm] | several | - | OFBADNDM_04268 or OFBADNDM_01112 or OFBADNDM_00594 or OFBADNDM_01499 | -
S-methyl-L-methionine transport via diffusion (extracellular to periplasm) | S-methyl-L-methionine [extracellular space] ⇌ S-methyl-L-methionine [periplasm] | several | - | OFBADNDM_04268 or OFBADNDM_01112 or OFBADNDM_00594 or OFBADNDM_01499 | -
iron (III) transport via diffusion (extracellular to periplasm) | iron(3+) [extracellular space] ⇌ iron(3+) [periplasm] | several | - | OFBADNDM_04268 or OFBADNDM_01112 or OFBADNDM_00594 or OFBADNDM_01499 | -
magnesium (Mg+2) transport via diffusion (extracellular to periplasm) | magnesium(2+) [extracellular space] ⇌ magnesium(2+) [periplasm] | several | - | OFBADNDM_04268 or OFBADNDM_01112 or OFBADNDM_00594 or OFBADNDM_01499 | -
zinc (Zn+2) transport via diffusion (extracellular to periplasm) | zinc(2+) [extracellular space] ⇌ zinc(2+) [periplasm] | several | - | OFBADNDM_04268 or OFBADNDM_01112 or OFBADNDM_00594 or OFBADNDM_01499 | -
cadmium (Cd+2) transport via diffusion (extracellular to periplasm) | cadmium(2+) [extracellular space] ⇌ cadmium(2+) [periplasm] | several | - | OFBADNDM_04268 or OFBADNDM_01112 or OFBADNDM_00594 or OFBADNDM_01499 | -
CO2 transport via diffusion (extracellular to periplasm) | CO2 [extracellular space] ⇌ CO2 [periplasm] | several | - | OFBADNDM_04268 or OFBADNDM_01112 or OFBADNDM_00594 or OFBADNDM_01499 | -
L-carnitine transport via diffusion (extracellular to periplasm) | (R)-carnitine [extracellular space] ⇌ (R)-carnitine [periplasm] | several | - | OFBADNDM_04268 or OFBADNDM_01112 or OFBADNDM_00594 or OFBADNDM_01499 | -
cobalt (Co+2) transport via diffusion (extracellular to periplasm) | cobalt(2+) [extracellular space] ⇌ cobalt(2+) [periplasm] | several | - | OFBADNDM_04268 or OFBADNDM_01112 or OFBADNDM_00594 or OFBADNDM_01499 | -
deoxyinosine transport via diffusion (extracellular to periplasm) | 2'-deoxyinosine [extracellular space] ⇌ 2'-deoxyinosine [periplasm] | several | - | OFBADNDM_04268 or OFBADNDM_01112 or OFBADNDM_00594 or OFBADNDM_01499 | -
dIMP transport via diffusion (extracellular to periplasm) | 2'-deoxyinosine 5'-phosphate(2-) [extracellular space] ⇌ 2'-deoxyinosine 5'-phosphate(2-) [periplasm] | several | - | OFBADNDM_04268 or OFBADNDM_01112 or OFBADNDM_00594 or OFBADNDM_01499 | -
Dimethyl sulfide transport via diffusion (extracellular to periplasm) | dimethyl sulfide [extracellular space] ⇌ dimethyl sulfide [periplasm] | several | - | OFBADNDM_04268 or OFBADNDM_01112 or OFBADNDM_00594 or OFBADNDM_01499 | -
cytosine transport via diffusion (extracellular to periplasm) | cytosine [extracellular space] ⇌ cytosine [periplasm] | several | - | OFBADNDM_04268 or OFBADNDM_01112 or OFBADNDM_00594 or OFBADNDM_01499 | -
Cyanate transport via diffusion (extracellular to periplasm) | cyanate [extracellular space] ⇌ cyanate [periplasm] | several | - | OFBADNDM_01499 or OFBADNDM_04268 or OFBADNDM_01112 or OFBADNDM_00594 | -
mercury (Hg+2) transport via diffusion (extracellular to periplasm) | mercury(2+) [extracellular space] ⇌ mercury(2+) [periplasm] | several | - | OFBADNDM_04268 or OFBADNDM_01112 or OFBADNDM_00594 or OFBADNDM_01499 | -
xanthosine transport via diffusion (extracellular to periplasm) | xanthosine [extracellular space] ⇌ xanthosine [periplasm] | several | - | OFBADNDM_04268 or OFBADNDM_01112 or OFBADNDM_00594 or OFBADNDM_01499 | -
L-cysteine transport via diffusion (extracellular to periplasm) | L-cysteine zwitterion [extracellular space] ⇌ L-cysteine zwitterion [periplasm] | several | - | OFBADNDM_04268 or OFBADNDM_01112 or OFBADNDM_00594 or OFBADNDM_01499 | -
cytidine transport via diffusion (extracellular to periplasm) | cytidine [extracellular space] ⇌ cytidine [periplasm] | several | - | OFBADNDM_04268 or OFBADNDM_01112 or OFBADNDM_00594 or OFBADNDM_01499 | -
Dihydroxyacetone transport via diffusion (extracellular to periplasm) | dihydroxyacetone [extracellular space] ⇌ dihydroxyacetone [periplasm] | several | - | OFBADNDM_04268 or OFBADNDM_01112 or OFBADNDM_00594 or OFBADNDM_01499 | -
ethanol transport via diffusion (extracellular to periplasm) | ethanol [extracellular space] ⇌ ethanol [periplasm] | several | - | OFBADNDM_04268 or OFBADNDM_01112 or OFBADNDM_00594 or OFBADNDM_01499 | -
Decanoate transport via diffusion (extracellular to periplasm) | decanoate [extracellular space] ⇌ decanoate [periplasm] | several | - | OFBADNDM_04268 or OFBADNDM_01112 or OFBADNDM_00594 or OFBADNDM_01499 | -
acetoacetate transport via diffusion (extracellular to periplasm) | acetoacetate [extracellular space] ⇌ acetoacetate [periplasm] | several | - | OFBADNDM_04268 or OFBADNDM_01112 or OFBADNDM_00594 or OFBADNDM_01499 | -
deoxyguanosine transport via diffusion (extracellular to periplasm) | 2'-deoxyguanosine [extracellular space] ⇌ 2'-deoxyguanosine [periplasm] | several | - | OFBADNDM_04268 or OFBADNDM_01112 or OFBADNDM_00594 or OFBADNDM_01499 | -
h2s transport via diffusion (extracellular to periplasm) | hydrogen sulfide [extracellular space] ⇌ hydrogen sulfide [periplasm] | several | - | OFBADNDM_00594 or OFBADNDM_01499 or OFBADNDM_04268 or OFBADNDM_01112 | -
tyramine transport via diffusion (extracellular to periplasm) | tyraminium [extracellular space] ⇌ tyraminium [periplasm] | several | - | OFBADNDM_04268 or OFBADNDM_01112 or OFBADNDM_00594 or OFBADNDM_01499 | -
CMP transport via diffusion (extracellular to periplasm) | cytidine 5'-monophosphate(2-) [extracellular space] ⇌ cytidine 5'-monophosphate(2-) [periplasm] | several | - | OFBADNDM_04268 or OFBADNDM_01112 or OFBADNDM_00594 or OFBADNDM_01499 | -
dUMP transport via diffusion (extracellular to periplasm) | dUMP(2-) [extracellular space] ⇌ dUMP(2-) [periplasm] | several | - | OFBADNDM_04268 or OFBADNDM_01112 or OFBADNDM_00594 or OFBADNDM_01499 | -
XMP transport via diffusion (extracellular to periplasm) | 5'-xanthylate(2-) [extracellular space] ⇌ 5'-xanthylate(2-) [periplasm] | several | - | OFBADNDM_04268 or OFBADNDM_01112 or OFBADNDM_00594 or OFBADNDM_01499 | -
formaldehyde transport via diffusion (extracellular to periplasm) | formaldehyde [extracellular space] ⇌ formaldehyde [periplasm] | several | - | OFBADNDM_04268 or OFBADNDM_01112 or OFBADNDM_00594 or OFBADNDM_01499 | -
copper (Cu+2) transport via diffusion (extracellular to periplasm) | copper(2+) [extracellular space] ⇌ copper(2+) [periplasm] | several | - | OFBADNDM_00594 or OFBADNDM_01499 or OFBADNDM_04268 or OFBADNDM_01112 | -
chloride (Cl-1) transport via diffusion (extracellular to periplasm) | chloride [extracellular space] ⇌ chloride [periplasm] | several | - | OFBADNDM_04268 or OFBADNDM_01112 or OFBADNDM_00594 or OFBADNDM_01499 | -
D-cysteine transport via diffusion (extracellular to periplasm) | D-cysteine zwitterion [extracellular space] ⇌ D-cysteine zwitterion [periplasm] | several | - | OFBADNDM_04268 or OFBADNDM_01112 or OFBADNDM_00594 or OFBADNDM_01499 | -
GMP transport via diffusion (extracellular to periplasm) | guanosine 5'-monophosphate(2-) [extracellular space] ⇌ guanosine 5'-monophosphate(2-) [periplasm] | several | - | OFBADNDM_01499 or OFBADNDM_04268 or OFBADNDM_01112 or OFBADNDM_00594 | -
IMP transport via diffusion (extracellular to periplasm) | IMP(2-) [extracellular space] ⇌ IMP(2-) [periplasm] | several | - | OFBADNDM_04268 or OFBADNDM_01112 or OFBADNDM_00594 or OFBADNDM_01499 | -
glycero-3-phospho-1-inositol transport via diffusion (extracellular to periplasm) | 1-(sn-glycero-3-O-phosphonato)-1D-myo-inositol [extracellular space] ⇌ 1-(sn-glycero-3-O-phosphonato)-1D-myo-inositol [periplasm] | several | - | OFBADNDM_04268 or OFBADNDM_01112 or OFBADNDM_00594 or OFBADNDM_01499 | -
glycerophoglycerol transport via diffusion (extracellular to periplasm) | sn-glycero-3-phosphoglycerol(1-) [extracellular space] ⇌ sn-glycero-3-phosphoglycerol(1-) [periplasm] | several | - | OFBADNDM_04268 or OFBADNDM_01112 or OFBADNDM_00594 or OFBADNDM_01499 | -
glycero-3-phosphoethanolamine transport via diffusion (extracellular to periplasm) | glycerophosphatidylethanolamine [extracellular space] ⇌ glycerophosphatidylethanolamine [periplasm] | several | - | OFBADNDM_01112 or OFBADNDM_00594 or OFBADNDM_01499 or OFBADNDM_04268 | -
glycero-3-phosphocholine transport via diffusion (extracellular to periplasm) | choline alfoscerate [extracellular space] ⇌ choline alfoscerate [periplasm] | several | - | OFBADNDM_04268 or OFBADNDM_01112 or OFBADNDM_00594 or OFBADNDM_01499 | -
UMP transport via diffusion (extracellular to periplasm) | uridine 5'-monophosphate(2-) [extracellular space] ⇌ uridine 5'-monophosphate(2-) [periplasm] | several | - | OFBADNDM_01112 or OFBADNDM_00594 or OFBADNDM_01499 or OFBADNDM_04268 | -
D-glucose 1-phosphate transport via diffusion | D-glucopyranose 1-phosphate(2-) [extracellular space] ⇌ D-glucopyranose 1-phosphate(2-) [periplasm] | several | - | OFBADNDM_04268 or OFBADNDM_01112 or OFBADNDM_00594 or OFBADNDM_01499 | -
shikimate transport via diffusion (extracellular to periplasm) | shikimate [extracellular space] ⇌ shikimate [periplasm] | several | - | OFBADNDM_04268 or OFBADNDM_01112 or OFBADNDM_00594 or OFBADNDM_01499 | -
Manganese (Mn+2) transport via diffusion (extracellular to periplasm) | manganese(2+) [extracellular space] ⇌ manganese(2+) [periplasm] | several | - | OFBADNDM_04268 or OFBADNDM_01112 or OFBADNDM_00594 or OFBADNDM_01499 | -
D-galactose 1-phosphate transport via diffusion (extracellular to periplasm) | alpha-D-galactose 1-phosphate(2-) [extracellular space] ⇌ alpha-D-galactose 1-phosphate(2-) [periplasm] | several | - | OFBADNDM_04268 or OFBADNDM_01112 or OFBADNDM_00594 or OFBADNDM_01499 | -
superoxide anion transport via diffusion (extracellular to periplasm) | superoxide [extracellular space] ⇌ superoxide [periplasm] | several | - | OFBADNDM_00594 or OFBADNDM_01499 or OFBADNDM_04268 or OFBADNDM_01112 | -
L-homoserine transport via diffusion (extracellular to periplasm) | L-homoserine [extracellular space] ⇌ L-homoserine [periplasm] | several | - | OFBADNDM_04268 or OFBADNDM_01112 or OFBADNDM_00594 or OFBADNDM_01499 | -
SO2 transport via diffusion (extracellular to periplasm) | sulfur dioxide [extracellular space] ⇌ sulfur dioxide [periplasm] | several | - | OFBADNDM_04268 or OFBADNDM_01112 or OFBADNDM_00594 or OFBADNDM_01499 | -
dAMP transport via diffusion (extracellular to periplasm) | 2'-deoxyadenosine 5'-monophosphate(2-) [extracellular space] ⇌ 2'-deoxyadenosine 5'-monophosphate(2-) [periplasm] | several | - | OFBADNDM_04268 or OFBADNDM_01112 or OFBADNDM_00594 or OFBADNDM_01499 | -
dCMP transport via diffusion (extracellular to periplasm) | 2'-deoxycytosine 5'-monophosphate(2-) [extracellular space] ⇌ 2'-deoxycytosine 5'-monophosphate(2-) [periplasm] | several | - | OFBADNDM_04268 or OFBADNDM_01112 or OFBADNDM_00594 or OFBADNDM_01499 | -
dGMP transport via diffusion (extracellular to periplasm) | 2'-deoxyguanosine 5'-monophosphate(2-) [extracellular space] ⇌ 2'-deoxyguanosine 5'-monophosphate(2-) [periplasm] | several | - | OFBADNDM_04268 or OFBADNDM_01112 or OFBADNDM_00594 or OFBADNDM_01499 | -
dTMP transport via diffusion (extracellular to periplasm) | dTMP(2-) [extracellular space] ⇌ dTMP(2-) [periplasm] | several | - | OFBADNDM_04268 or OFBADNDM_01112 or OFBADNDM_00594 or OFBADNDM_01499 | -
O-Acetyl-L-serine transport via diffusion (extracellular to periplasm) | O-acetyl-L-serine [extracellular space] ⇌ O-acetyl-L-serine [periplasm] | several | - | OFBADNDM_00594 or OFBADNDM_01499 or OFBADNDM_04268 or OFBADNDM_01112 | -
D-alanyl-D-alanine (DalaDala) transport via diffusion (extracellular to periplasm) | D-alanyl-D-alanine zwitterion [extracellular space] ⇌ D-alanyl-D-alanine zwitterion [periplasm] | several | - | OFBADNDM_04268 or OFBADNDM_01112 or OFBADNDM_00594 or OFBADNDM_01499 | -
Malate transport via diffusion (extracellular to periplasm) | (S)-malate(2-) [extracellular space] ⇌ (S)-malate(2-) [periplasm] | several | - | OFBADNDM_04268 or OFBADNDM_01112 or OFBADNDM_00594 or OFBADNDM_01499 | -
nitrate transport via diffusion (extracellular to periplasm) | nitrate [extracellular space] ⇌ nitrate [periplasm] | several | - | OFBADNDM_00594 or OFBADNDM_04268 or OFBADNDM_01112 or OFBADNDM_01499 | -
ribose transport via diffusion (extracellular to periplasm) | D-ribofuranose [extracellular space] ⇌ D-ribofuranose [periplasm] | several | - | OFBADNDM_04268 or OFBADNDM_01112 or OFBADNDM_00594 or OFBADNDM_01499 | -
Thiamine transport via diffusion (extracellular to periplasm) | thiamine(1+) [extracellular space] ⇌ thiamine(1+) [periplasm] | several | - | OFBADNDM_04268 or OFBADNDM_01112 or OFBADNDM_00594 or OFBADNDM_01499 | -
L-xylulose transport via diffusion (extracellular to periplasm) | L-xylulose [extracellular space] ⇌ L-xylulose [periplasm] | several | - | OFBADNDM_04268 or OFBADNDM_01112 or OFBADNDM_00594 or OFBADNDM_01499 | -
Allose transport via diffusion (extracellular to periplasm) | aldehydo-D-allose [extracellular space] ⇌ aldehydo-D-allose [periplasm] | several | - | OFBADNDM_01112 or OFBADNDM_04268 or OFBADNDM_00594 or OFBADNDM_01499 | -
dihydroxyphenylacetaldehyde transport via diffusion (extracellular to periplasm) | 3,4-dihydroxyphenylacetaldehyde [extracellular space] ⇌ 3,4-dihydroxyphenylacetaldehyde [periplasm] | several | - | OFBADNDM_04268 or OFBADNDM_01112 or OFBADNDM_00594 or OFBADNDM_01499 | -
L-proline transport via diffusion (extracellular to periplasm) | L-proline [extracellular space] ⇌ L-proline [periplasm] | several | - | OFBADNDM_00594 or OFBADNDM_01499 or OFBADNDM_04268 or OFBADNDM_01112 | -
guanosine transport via diffusion (extracellular to periplasm) | guanosine [extracellular space] ⇌ guanosine [periplasm] | several | - | OFBADNDM_04268 or OFBADNDM_01112 or OFBADNDM_00594 or OFBADNDM_01499 | -
D-sorbitol transport via diffusion (extracellular to periplasm) | D-glucitol [extracellular space] ⇌ D-glucitol [periplasm] | several | - | OFBADNDM_04268 or OFBADNDM_01112 or OFBADNDM_00594 or OFBADNDM_01499 | -
formate transport via diffusion (extracellular to periplasm) | formate [extracellular space] ⇌ formate [periplasm] | several | - | OFBADNDM_04268 or OFBADNDM_01112 or OFBADNDM_00594 or OFBADNDM_01499 | -
alpha-ketoglutarate transport via diffusion (extracellular to periplasm) | 2-oxoglutarate(2-) [extracellular space] ⇌ 2-oxoglutarate(2-) [periplasm] | several | - | OFBADNDM_04268 or OFBADNDM_01112 or OFBADNDM_00594 or OFBADNDM_01499 | -
allantoin transport via diffusion (extracellular to periplasm) | 1-(5-hydroxy-2-oxo-2,3-dihydroimidazol-4-yl)urea [extracellular space] ⇌ 1-(5-hydroxy-2-oxo-2,3-dihydroimidazol-4-yl)urea [periplasm] | several | - | OFBADNDM_04268 or OFBADNDM_01112 or OFBADNDM_00594 or OFBADNDM_01499 | -
L-asparagine transport via diffusion (extracellular to periplasm) | L-asparagine [extracellular space] ⇌ L-asparagine [periplasm] | several | - | OFBADNDM_04268 or OFBADNDM_01112 or OFBADNDM_00594 or OFBADNDM_01499 | -
propanal transport via diffusion (extracellular to periplasm) | propanal [extracellular space] ⇌ propanal [periplasm] | several | - | OFBADNDM_04268 or OFBADNDM_01112 or OFBADNDM_00594 or OFBADNDM_01499 | -
calcium (Ca+2) transport via diffusion (extracellular to periplasm) | calcium(2+) [extracellular space] ⇌ calcium(2+) [periplasm] | several | 3.6.3.8 | OFBADNDM_04268 or OFBADNDM_01112 or OFBADNDM_00594 or OFBADNDM_01499 | -
copper (Cu+1) transport via diffusion (extracellular to periplasm) | copper(1+) [extracellular space] ⇌ copper(1+) [periplasm] | several | - | OFBADNDM_04268 or OFBADNDM_01112 or OFBADNDM_00594 or OFBADNDM_01499 | -
(R)-Propane-1,2-diol transport via diffusion (extracellular to periplasm) | (R)-propane-1,2-diol [extracellular space] ⇌ (R)-propane-1,2-diol [periplasm] | several | - | OFBADNDM_04268 or OFBADNDM_01112 or OFBADNDM_00594 or OFBADNDM_01499 | -
L-Prolinylglycine transport via diffusion (extracellular to periplasm) | L-prolinylglycine zwitterion [extracellular space] ⇌ L-prolinylglycine zwitterion [periplasm] | several | - | OFBADNDM_04268 or OFBADNDM_01112 or OFBADNDM_00594 or OFBADNDM_01499 | -
fructose 6-phosphate transport via diffusion (extracellular to periplasm) | beta-D-fructofuranose 6-phosphate(2-) [extracellular space] ⇌ beta-D-fructofuranose 6-phosphate(2-) [periplasm] | several | - | OFBADNDM_04268 or OFBADNDM_01112 or OFBADNDM_00594 or OFBADNDM_01499 | -
D-glucosamine 6-phosphate transport via diffusion (extracellular to periplasm) | alpha-D-glucosamine 6-phosphate(1-) [extracellular space] ⇌ alpha-D-glucosamine 6-phosphate(1-) [periplasm] | several | - | OFBADNDM_04268 or OFBADNDM_01112 or OFBADNDM_00594 or OFBADNDM_01499 | -
L-Cysteinylglycine transport via diffusion (extracellular to periplasm) | L-cysteinylglycine zwitterion [extracellular space] ⇌ L-cysteinylglycine zwitterion [periplasm] | several | - | OFBADNDM_04268 or OFBADNDM_01112 or OFBADNDM_00594 or OFBADNDM_01499 | -
glutathione (ox) transport via diffusion (extracellular to periplasm) | glutathione disulfide(2-) [extracellular space] ⇌ glutathione disulfide(2-) [periplasm] | several | - | OFBADNDM_04268 or OFBADNDM_01112 or OFBADNDM_00594 or OFBADNDM_01499 | -
glutathione transport via diffusion (extracellular to periplasm) | glutathionate(1-) [extracellular space] ⇌ glutathionate(1-) [periplasm] | several | - | OFBADNDM_04268 or OFBADNDM_01112 or OFBADNDM_00594 or OFBADNDM_01499 | -
L-galactonate transport via diffusion (extracellular to periplasm) | L-galactonate [extracellular space] ⇌ L-galactonate [periplasm] | several | - | OFBADNDM_01499 or OFBADNDM_00594 or OFBADNDM_01112 or OFBADNDM_04268 | -
D-Malate transport via diffusion (extracellular to periplasm) | (R)-malate(2-) [extracellular space] ⇌ (R)-malate(2-) [periplasm] | several | - | OFBADNDM_00594 or OFBADNDM_01499 or OFBADNDM_04268 or OFBADNDM_01112 | -
Orotate transport via diffusion (extracellular to periplasm) | orotate [extracellular space] ⇌ orotate [periplasm] | several | - | OFBADNDM_00594 or OFBADNDM_01112 or OFBADNDM_01499 or OFBADNDM_04268 | -
5-Dehydro-D-gluconate transport via diffusion (extracellular to periplasm) | 5-dehydro-D-gluconate [extracellular space] ⇌ 5-dehydro-D-gluconate [periplasm] | several | - | OFBADNDM_00594 or OFBADNDM_04268 or OFBADNDM_01112 or OFBADNDM_01499 | -
tungstate transport via diffusion (extracellular to periplasm) | tungstate [extracellular space] ⇌ tungstate [periplasm] | several | - | OFBADNDM_01112 or OFBADNDM_01499 or OFBADNDM_00594 or OFBADNDM_04268 | -
5-Methylthio-D-ribose transport via proton diffusion (extracellular to periplasm) | S-methyl-5-thio-D-ribofuranose [extracellular space] ⇌ S-methyl-5-thio-D-ribofuranose [periplasm] | several | - | OFBADNDM_00594 or OFBADNDM_01112 or OFBADNDM_01499 or OFBADNDM_04268 | -
propionate transport via diffusion | propionate [extracellular space] ⇌ propionate [periplasm] | several | - | OFBADNDM_04268 or OFBADNDM_00594 or OFBADNDM_01112 or OFBADNDM_01499 | -
psicoselysine transporter via diffusion (extracellular) | psicosyllysine(1+) [extracellular space] ⇌ psicosyllysine(1+) [periplasm] | several | - | OFBADNDM_01112 or OFBADNDM_01499 or OFBADNDM_00594 or OFBADNDM_04268 | -
thymine transport via diffusion (extracellular to periplasm) | thymine [extracellular space] ⇌ thymine [periplasm] | several | - | OFBADNDM_04268 or OFBADNDM_00594 or OFBADNDM_01499 or OFBADNDM_01112 | -
L-alanyl-D-glutamate transport via diffusion (extracellular to periplasm) | L-alanyl-D-glutamate(1-) [extracellular space] ⇌ L-alanyl-D-glutamate(1-) [periplasm] | several | - | OFBADNDM_01499 or OFBADNDM_00594 or OFBADNDM_04268 or OFBADNDM_01112 | -
3-hydroxypropionate transport via diffusion (extracellular to periplasm) | 3-hydroxypropionate [extracellular space] ⇌ 3-hydroxypropionate [periplasm] | several | - | OFBADNDM_00594 or OFBADNDM_01112 or OFBADNDM_01499 or OFBADNDM_04268 | -
Minocycline transport via diffusion (extracellular to periplasm) | minocycline zwitterion [extracellular space] ⇌ minocycline zwitterion [periplasm] | several | - | OFBADNDM_00594 or OFBADNDM_04268 or OFBADNDM_01112 or OFBADNDM_01499 | -
Doxorubicin transport via diffusion (extracellular to periplasm) | doxorubicin [extracellular space] ⇌ doxorubicin [periplasm] | several | - | OFBADNDM_01112 or OFBADNDM_01499 or OFBADNDM_00594 or OFBADNDM_04268 | -
selenate transport via diffusion (extracellular to periplasm) | selenate [extracellular space] ⇌ selenate [periplasm] | several | - | OFBADNDM_00594 or OFBADNDM_01112 or OFBADNDM_01499 or OFBADNDM_04268 | -
Methanol transport via diffusion (extracellular to periplasm) | methanol [extracellular space] ⇌ methanol [periplasm] | several | - | OFBADNDM_01112 or OFBADNDM_00594 or OFBADNDM_01499 or OFBADNDM_04268 | -
Tetracycline transport via diffusion (extracellular to periplasm) | tetracycline zwitterion [extracellular space] ⇌ tetracycline zwitterion [periplasm] | several | - | OFBADNDM_01112 or OFBADNDM_04268 or OFBADNDM_00594 or OFBADNDM_01499 | -
Chloramphenicol transport via diffusion (extracellular to periplasm) | chloramphenicol [extracellular space] ⇌ chloramphenicol [periplasm] | several | - | OFBADNDM_01499 or OFBADNDM_01112 or OFBADNDM_00594 or OFBADNDM_04268 | -
L-alanyl-L-glutamate transport via diffusion (extracellular to periplasm) | L-alanyl-L-glutamate(1-) [extracellular space] ⇌ L-alanyl-L-glutamate(1-) [periplasm] | several | - | OFBADNDM_00594 or OFBADNDM_04268 or OFBADNDM_01112 or OFBADNDM_01499 | -
selenite transport via diffusion (extracellular to periplasm) | selenite(2-) [extracellular space] ⇌ selenite(2-) [periplasm] | several | - | OFBADNDM_00594 or OFBADNDM_01112 or OFBADNDM_01499 or OFBADNDM_04268 | -
D-tartrate transport via diffusion (extracellular to periplasm) | D-tartrate(2-) [extracellular space] ⇌ D-tartrate(2-) [periplasm] | several | - | OFBADNDM_00594 or OFBADNDM_01499 or OFBADNDM_04268 or OFBADNDM_01112 | -
Biotin transport via diffusion (extracellular to periplasm) | biotinate [extracellular space] ⇌ biotinate [periplasm] | several | - | OFBADNDM_01499 or OFBADNDM_00594 or OFBADNDM_04268 or OFBADNDM_01112 | -
arbutin transport via diffusion (extracellular to periplasm) | hydroquinone O-beta-D-glucopyranoside [extracellular space] → hydroquinone O-beta-D-glucopyranoside [periplasm] | several | - | OFBADNDM_01499 or OFBADNDM_01112 or OFBADNDM_00594 or OFBADNDM_04268 | -
pyridoxal transport via diffusion (extracellular) | pyridoxal [extracellular space] ⇌ pyridoxal [periplasm] | several | - | OFBADNDM_01499 or OFBADNDM_01112 or OFBADNDM_00594 or OFBADNDM_04268 | -
pyridoxine transport via diffusion (extracellular) | pyridoxine [extracellular space] ⇌ pyridoxine [periplasm] | several | - | OFBADNDM_01499 or OFBADNDM_01112 or OFBADNDM_00594 or OFBADNDM_04268 | -
D-xylonate transport via diffusion (extracellular) | D-xylonate [extracellular space] ⇌ D-xylonate [periplasm] | several | - | OFBADNDM_00594 or OFBADNDM_01112 or OFBADNDM_01499 | -
pyridoxamine transport via diffusion (extracellular) | pyridoxaminium(1+) [extracellular space] ⇌ pyridoxaminium(1+) [periplasm] | several | - | OFBADNDM_01499 or OFBADNDM_01112 or OFBADNDM_00594 or OFBADNDM_04268 | -
Pseudouridine transport via diffusion (extracellular to periplasm) | pseudouridine [extracellular space] ⇌ pseudouridine [periplasm] | several | - | OFBADNDM_01112 or OFBADNDM_00594 or OFBADNDM_01499 or OFBADNDM_04268 | -
chitobiose transport via diffusion (extracellular to periplasm) | N,N'-diacetylchitobiose [extracellular space] ⇌ N,N'-diacetylchitobiose [periplasm] | several | - | OFBADNDM_01499 or OFBADNDM_01112 or OFBADNDM_00594 or OFBADNDM_04268 or OFBADNDM_04633 | -
D-carnitine transport via diffusion (extracellular to periplasm) | (S)-carnitine [extracellular space] ⇌ (S)-carnitine [periplasm] | several | - | OFBADNDM_00594 or OFBADNDM_01499 or OFBADNDM_04268 or OFBADNDM_01112 | -
Cellobiose transport via diffusion (extracellular to periplasm) | cellobiose [extracellular space] ⇌ cellobiose [periplasm] | several | - | OFBADNDM_04268 or OFBADNDM_00594 or OFBADNDM_01112 or OFBADNDM_01499 | -
uric acid transport | 7H-purine-2,6,8-triol [extracellular space] ⇌ 7H-purine-2,6,8-triol [periplasm] | several | - | OFBADNDM_01499 or OFBADNDM_04268 or OFBADNDM_01112 or OFBADNDM_00594 | -
Fluoride transport via diffusion | fluoride [periplasm] ⇌ fluoride [extracellular space] | several | - | OFBADNDM_04268 or OFBADNDM_01112 or OFBADNDM_01499 or OFBADNDM_00594 | -
L cystine transport via diffusion extracellular to periplasm | L-cystine [extracellular space] ⇌ L-cystine [periplasm] | several | - | OFBADNDM_01112 or OFBADNDM_04268 or OFBADNDM_00594 or OFBADNDM_01499 | -
Quinate transport via diffusion (extracellular to periplasm) | (-)-quinic acid [extracellular space] ⇌ (-)-quinic acid [periplasm] | several | - | OFBADNDM_01499 or OFBADNDM_00594 or OFBADNDM_04268 or OFBADNDM_01112 | -